Lreu_ca_gp_0531 (Lactobacillus_reuteri_MM41A_GEM): genome-scale metabolic model of Limosilactobacillus reuteri

The model has 1332 reactions, 959 metabolites and 511 genes. Metabolites by compartment: cytosol 694, extracellular space 145, periplasm 120.
The model file names no subsystems; reactions are grouped by the subsystem or pathway that their identifiers have in BiGG, VMH, KEGG or MetaCyc, so a group may be only a fragment of its pathway.

Subsystems (reactions, genes):
- Exchange and demand reactions: 148, 0
- Cofactor and Prosthetic Group Biosynthesis: 103, 64
- Cell Envelope Biosynthesis: 103, 28
- Transport: 101, 87
- Transport, Inner Membrane: 98, 39
- Glycerophospholipid metabolism: 81, 8
- Nucleotide Salvage Pathway: 80, 36
- Alternate Carbon Metabolism: 67, 49
- Transport, extracellular: 39, 22
- Transport, Outer Membrane Porin: 36, 0
- Membrane Lipid Metabolism: 30, 15
- Purine and Pyrimidine Biosynthesis: 24, 24
- Methionine Metabolism: 22, 11
- Inorganic Ion Transport and Metabolism: 20, 13
- Arginine and proline metabolism: 19, 12
- Glycolysis / Gluconeogenesis: 19, 29
- Fatty acid synthesis: 19, 4
- Oxidative Phosphorylation: 17, 19
- Reactions with no subsystem: 13, 5
- Lipids: 12, 6
- Threonine and Lysine Metabolism: 12, 11
- Cysteine Metabolism: 10, 9
- Folate Metabolism: 10, 8
- Pyruvate metabolism: 9, 10
- Nucleotides and nucleic acids: 9, 6
- Amino acids and related molecules: 9, 7
- Pentose phosphate pathway: 9, 6
- Tyrosine, Tryptophan, and Phenylalanine Metabolism: 8, 2
- Cell wall: 8, 4
- Valine, leucine, and isoleucine metabolism: 7, 1
- Sterol Biosynthesis: 7, 4
- Glycine and Serine Metabolism: 7, 5
- 4 hydroxyphenylacetate catabolism: 6, 2
- Alanine and Aspartate Metabolism: 6, 8
- Tyrosine metabolism: 5, 1
- Butanoate metabolism: 5, 2
- Carbohydrates and related molecules: 5, 6
- Pyrimidine metabolism: 5, 4
- PHAs Metabolism: 4, 0
- Aromatic Compounds Degradation, Toluene Pathway: 4, 2
- Glycerolipid metabolism: 4, 5
- Purine metabolism: 4, 2
- Methylglyoxal Metabolism: 4, 5
- Starch and sucrose metabolism: 4, 3
- Nitrogen metabolism: 4, 2
- Membrane bioenergetics: 4, 5
- Energy Metabolism: 4, 2
- Vitamins and Cofactor Biosynthesis: 4, 2
- Transport, Outer Membrane: 3, 0
- Nucleotide Metabolism: 3, 3
- Murein Recycling: 3, 1
- Citric Acid Cycle: 3, 5
- Murein Biosynthesis: 3, 3
- Anaplerotic Reactions: 3, 4
- Valine, leucine and isoleucine degradation: 3, 1
- Coenzymes and prosthetic groups: 3, 2
- Aromatic Acid Breakdown: 2, 2
- 1 2 Propanediol Catabolism: 2, 2
- ATP-driven transport: 2, 3
- Lipid & Cell Wall Metabolism: 2, 1
- Secondary transporters: 2, 0
- Folate biosynthesis: 2, 3
- Riboflavin metabolism: 2, 2
- Fatty Acid Degradation: 2, 0
- Fatty acid activation: 2, 0
- Fatty Acid Metabolism: 2, 0
- Fructose and mannose metabolism: 2, 2
- Phosphate and sulfur: 2, 0
- Galactose metabolism: 2, 2
- Glycine, serine and threonine metabolism: 2, 2
- Glutamate metabolism: 2, 2
- Mannitol Metabolism: 2, 1
- NAD Metabolism: 2, 1
- Biomass and maintenance functions: 2, 3
- Gluconeogenesis: 2, 1
- Central Metabolism: 1, 1
- Benzoate degradation: 1, 1
- Urea cycle and metabolism of amino groups: 1, 0
- Transport of unknown mechanism: 1, 0
- Carbohydrate Metabolism: 1, 1
- Propanoate metabolism: 1, 0
- Alternate Carbon, Butanediol Metabolism: 1, 1
- Pyruvate Met: 1, 1
- Nucleotides: 1, 1
- Purine metabolism (De novo): 1, 2
- Redox Metabolism: 1, 1
- Sulfur metabolism: 1, 0
- ARG transport: 1, 1
- Cellulose Metabolism: 1, 0
- Phenylacetyl-CoA pathway: 1, 0
- Pyrimidine catabolism: 1, 0
- Iron uptake and metabolism: 1, 0
- Photosynthesis: 1, 1
- Teichoic acid biosynthesis: 1, 0
- One carbon pool by folate: 1, 0
- Glyoxylate Metabolism: 1, 1
- Cholesterol metabolism: 1, 1
- Fatty acid elongation: 1, 4
- Polyprenyl Metabolism: 1, 0
- Inositol phosphate metabolism: 1, 0
- Inositol Metabolism: 1, 0
- Wood Ljungadhl Pathway: 1, 0
- Oxidoreduction of electron transfer metabolites: 1, 2
- Nicotinate and nicotinamide metabolism: 1, 2
- ORN transport: 1, 2
- TCA cycle: 1, 2
- Phenylalanine metabolism: 1, 2
- Amino Acid Metabolism: 1, 0
- Histidine metabolism: 1, 1
- Raffinose Metabolism: 1, 1
- Pentose and glucuronate interconversions: 1, 0
- Cofactor Metabolism: 1, 0
- Lipopolysaccharide biosynthesis: 1, 1
- Cofactor and Prosthetic Group Metabolism: 1, 4
- Thiamine metabolism: 1, 0
- Tryptophan metabolism: 1, 2
- Aminosugar metabolism: 1, 2

Biomass reaction Biomass reaction: 0.0002165 10-Formyltetrahydrofolate + 0.498716 L-Alanine + 0.0002165 S-Adenosyl-L-methionine + 0.28717 L-Arginine + 0.234029 L-Asparagine + 0.234029 L-Aspartate + 52.5472 ATP + 0.00505328 Calcium + 0.00505328 Chloride + 0.00055921 Coenzyme A + 9.70851e-05 Co2+ + 0.129616 CTP + 0.000688333 Cu2+ + 0.0889105 L-Cysteine + 0.0254033 DATP + 0.0262295 DCTP + 0.0262295 DGTP + 0.0254033 DTTP + 0.0002165 Flavin adenine dinucleotide oxidized + 0.00651927 Fe2+ + 0.00758041 Fe3+ + 0.255489 L-Glutamine + 0.255489 L-Glutamate + 0.59478 Glycine + 0.000970851 Glycerol teichoic acid n45 unlinked unsubstituted + 0.000970851 Glycerol teichoic acid n45 unlinked D ala substituted + 0.000970851 Glycerol teichoic acid n45 unlinked glucose substituted + 0.208826 GTP + 47.1848 H2O + 0.0919765 L-Histidine + 0.28206 L-Isoleucine + 0.189503 Potassium + 0.437399 L-Leucine + 4.85426e-05 Lipoteichoic acid n24 linked glucose substituted + 4.85426e-05 Lipoteichoic acid n24 linked N acetyl D glucosamine + 4.85426e-05 Lipoteichoic acid n24 linked D alanine substituted + 4.85426e-05 Lipoteichoic acid n24 linked unsubstituted + 0.333158 L-Lysine + 0.149206 L-Methionine + 0.00842213 Magnesium + 0.0002165 5,10-Methylenetetrahydrofolate + 0.000670858 Mn2+ + 9.70851e-05 Menaquinol 8 + 0.00177763 Nicotinamide adenine dinucleotide + 0.00043397 Nicotinamide adenine dinucleotide phosphate + 0.00970851 Peptidoglycan subunit of Bacillus subtilis + 0.179865 L-Phenylalanine + 0.214611 L-Proline + 0.0002165 Pyridoxal 5'-phosphate + 0.0002165 Riboflavin + 0.209502 L-Serine + 0.00421155 Sulfate + 0.0002165 5,6,7,8-Tetrahydrofolate + 0.0002165 Thiamine diphosphate + 0.246292 L-Threonine + 0.0551861 L-Tryptophan + 0.133876 L-Tyrosine + 0.139904 UTP + 0.410827 L-Valine + 0.00033106 Zinc => 52.3774 ADP + 52.3774 H+ + 52.3732 Phosphate + 0.751345 Diphosphate